# Degradation of aromatic compounds - Blochmannia endosymbiont of Camponotus (Colobopsis) obliquus 757
KEGG pathway ben01220
Organism: Blochmannia endosymbiont of Camponotus (Colobopsis) obliquus 757 (Prokaryotes > Bacteria > Enterobacteria > Blochmanniella)
Genes are placed on KEGG's reference pathway by orthology. The organism may not use every step.
Class: Pathway map

Microorganisms are known to be capable of degrading diverse chemical substances including man-made chemicals in the environment that are mostly aromatic compounds. This diagram illustrates combination patterns of reaction modules for biodegradation of aromatic compounds, consisting of three main types of ring dihydroxylation modules, followed by meta- or ortho-cleavage modules, together with an optional preprocessing module for converting methyl group to carboxyl group on the aromatic ring.

Reactions
Phenol => 4-Hydroxybenzoate. 4-Hydroxybenzoate <=> Phenol + CO2 (R01238, EC 4.1.1.61). Catalysed by flavin prenyltransferase: ubiX (BOBLI757_378).
